# De Novo Triacylglycerol Biosynthesis TG(21:0/a-15:0/i-13:0) (SMP0102317, PW103357)

Organism: Mus musculus
Category: Metabolic

## Description
A triglyceride (TG, triacylglycerol, TAG, or triacylglyceride) is an ester derived from glycerol and three fatty acids. Triglycerides are the main constituents of body fat in humans and other animals, as well as vegetable fat. They are also present in the blood to enable the bidirectional transference of adipose fat and blood glucose from the liver, and are a major component of human skin oils (Wikipedia). De novo biosynthesis of triglycerides is also known as the phosphatidic acid pathway, and it is mainly associated with the liver and adipose tissue. All membrane-localized enzymes are coloured dark green in the image. First, dihydroxyacetone phosphate (or glycerone phosphate) from glycolysis is used by the cytosolic enzyme glycerol-3-phosphate dehydrogenase [NAD(+)] to synthesize sn-glycerol 3-phosphate. Second, the mitochondrial outer membrane enzyme glycerol-3-phosphate acyltransferase esterifies an acyl-group to the sn-1 position of sn-glycerol 3-phosphate to form 1-acyl-sn-glycerol 3-phosphate (lysophosphatidic acid or LPA). The next three steps are localized to the endoplasmic reticulum membrane. The enzyme 1-acyl-sn-glycerol-3-phosphate acyltransferase converts LPA into phosphatidic acid (1,2-diacyl-sn-glycerol 3-phosphate) by esterifying an acyl-group to the sn-2 position of the glycerol backbone. Next, magnesium-dependent phosphatidate phosphatase catalyzes the conversion of phosphatidic acid into diacylglycerol. Last, the enzyme diacylglycerol O-acyltransferase synthesizes triacylglycerol from diacylglycerol and a fatty acyl-CoA.

## Reactions and transport
1. NADH + Dihydroxyacetone phosphate + Hydrogen Ion => NAD + Glycerol 3-phosphate; enzyme: Glycerol-3-phosphate dehydrogenase [NAD(+)], cytoplasmic (Gpd1)
2. Heneicosanoyl-CoA + Glycerol 3-phosphate => Coenzyme A + LPA(21:0/0:0); enzyme: Glycerol-3-phosphate acyltransferase 1, mitochondrial (Gpam)
3. Transport: LPA(21:0/0:0) [Mitochondrial Outer Membrane] => LPA(21:0/0:0) [Endoplasmic Reticulum Membrane]
4. Anteisopentadecanoyl-CoA + LPA(21:0/0:0) => Coenzyme A + PA(21:0/a-15:0); enzyme: 1-acyl-sn-glycerol-3-phosphate acyltransferase beta (Agpat2)
5. Water + PA(21:0/a-15:0) => DG(21:0/a-15:0/0:0) + Phosphate; enzyme: Phosphatidate phosphatase LPIN1 (Lpin1)
6. DG(21:0/a-15:0/0:0) + Isotridecanoyl-CoA => Coenzyme A + TG(21:0/a-15:0/i-13:0); enzyme: Diacylglycerol O-acyltransferase 1 (Dgat1)

## Linked pathways
Glycolysis via Dihydroxyacetone phosphate

## Proteins
Diacylglycerol O-acyltransferase 1 (Dgat1, Q9Z2A7); Glycerol-3-phosphate acyltransferase 1, mitochondrial (Gpam, Q61586); Phosphatidate phosphatase LPIN1 (Lpin1, Q91ZP3); 1-acyl-sn-glycerol-3-phosphate acyltransferase beta (Agpat2, Q8K3K7); Glycerol-3-phosphate dehydrogenase [NAD(+)], cytoplasmic (Gpd1, P13707)

## Metabolites
Anteisopentadecanoyl-CoA; Coenzyme A; DG(21:0/a-15:0/0:0); Dihydroxyacetone phosphate; Glycerol 3-phosphate; Heneicosanoyl-CoA; Hydrogen Ion; Isotridecanoyl-CoA; LPA(21:0/0:0); NAD; NADH; PA(21:0/a-15:0); Phosphate; TG(21:0/a-15:0/i-13:0); Water